Glycerophospholipid metabolism in an organism that the file does not name
Subsystem of halo_keggmodel_20 (Halo-GEM), a genome-scale metabolic model of an organism that the file does not name. It holds 30 reactions and 29 genes.

1. sn-Glycero-3-phosphocholine glycerophosphohydrolase, EC 3.1.4.2, 3.1.4.46
   H2O + sn-Glycero-3-phosphocholine → sn-Glycerol 3-phosphate + Choline  (system)
   Genes: g0793 or g3686 or g0177 or g2811
   Note: Included by getKEGGModelFromOrganism (using HMMs)

2. sn-Glycerol-3-phosphate:NAD+ 2-oxidoreductase, EC 1.1.1.8, 1.1.1.94
   NAD+ + sn-Glycerol 3-phosphate ⇌ NADH + H+ + Glycerone phosphate  (system)
   Genes: g0414
   Note: Included by getKEGGModelFromOrganism (using HMMs)

3. sn-Glycerol-3-phosphate:NADP+ 2-oxidoreductase, EC 1.1.1.94
   NADP+ + sn-Glycerol 3-phosphate ⇌ NADPH + H+ + Glycerone phosphate  (system)
   Genes: g0414
   Note: Included by getKEGGModelFromOrganism (using HMMs)

4. sn-Glycerol-3-phosphate:oxygen 2-oxidoreductase, EC 1.1.3.21
   Oxygen + sn-Glycerol 3-phosphate ⇌ Hydrogen peroxide + Glycerone phosphate  (system)
   Genes: g0172
   Note: Included by getKEGGModelFromOrganism (using HMMs)

5. sn-Glycerol-3-phosphate:(acceptor) 2-oxidoreductase, EC 1.1.5.3
   FAD + sn-Glycerol 3-phosphate ⇌ Glycerone phosphate + FADH2  (system)
   Genes: g0172 or g3214
   Note: Included by getKEGGModelFromOrganism (using HMMs)

6. acyl-CoA:sn-glycerol-3-phosphate 1-O-acyltransferase, EC 2.3.1.15
   Acyl-CoA + sn-Glycerol 3-phosphate ⇌ CoA + 1-Acyl-sn-glycerol 3-phosphate  (system)
   Genes: g0323 or g0980
   Note: Included by getKEGGModelFromOrganism (using HMMs)

7. acyl-CoA:1-acyl-sn-glycerol-3-phosphate 2-O-acyltransferase, EC 2.3.1.51
   CoA + Phosphatidate ⇌ Acyl-CoA + 1-Acyl-sn-glycerol 3-phosphate  (system)
   Genes: g2076 or g2395
   Note: Included by getKEGGModelFromOrganism (using HMMs)

8. CDP-diacylglycerol:sn-glycerol-3-phosphate 3-phosphatidyltransferase, EC 2.7.8.5
   sn-Glycerol 3-phosphate + CDP-diacylglycerol ⇌ CMP + Phosphatidylglycerophosphate  (system)
   Genes: g3241
   Note: Included by getKEGGModelFromOrganism (using HMMs)

9. Phosphatidylglycerophosphate phosphohydrolase, EC 3.1.3.27
   H2O + Phosphatidylglycerophosphate ⇌ Orthophosphate + Phosphatidylglycerol  (system)
   Genes: g0628 or g0888 or g1524 or g0607
   Note: Included by getKEGGModelFromOrganism (using HMMs)

10. CDP-diacylglycerol:phosphatidylglycerol 3-phosphatidyltransferase, EC 2.7.8.41
   CDP-diacylglycerol + Phosphatidylglycerol ⇌ CMP + Cardiolipin  (system)
   Genes: g3241
   Note: Included by getKEGGModelFromOrganism (using HMMs)

11. cardiolipin synthase, EC 2.7.8.-
   2 Phosphatidylglycerol ⇌ Glycerol + Cardiolipin  (system)
   Genes: g3904 or g1131
   Note: Included by getKEGGModelFromOrganism (using HMMs)

12. CDP-diacylglycerol:choline O-phosphatidyltransferase, EC 2.7.8.24
   Choline + CDP-diacylglycerol ⇌ CMP + Phosphatidylcholine  (system)
   Genes: g1448
   Note: Included by getKEGGModelFromOrganism (using HMMs)

13. phosphatidylcholine 2-acylhydrolase, EC 3.1.1.4
   H2O + Phosphatidylcholine → Fatty acid + 1-Acyl-sn-glycero-3-phosphocholine  (system)
   Genes: g3182
   Note: Included by getKEGGModelFromOrganism (using HMMs)

14. phosphatidylcholine 1-acylhydrolase, EC 3.1.1.32
   H2O + Phosphatidylcholine → Fatty acid + 2-Acyl-sn-glycero-3-phosphocholine  (system)
   Genes: g3182
   Note: Included by getKEGGModelFromOrganism (using HMMs)

15. S-adenosyl-L-methionine:phosphatidyl-N-dimethylethanolamine N-methyltransferase, EC 2.1.1.16, 2.1.1.71
   S-Adenosyl-L-methionine + Phosphatidyl-N-dimethylethanolamine ⇌ S-Adenosyl-L-homocysteine + Phosphatidylcholine  (system)
   Genes: g2554
   Note: Included by getKEGGModelFromOrganism (using HMMs)

16. S-adenosyl-L-methionine:phosphatidylethanolamine N-methyltransferase, EC 2.1.1.17
   S-Adenosyl-L-methionine + Phosphatidylethanolamine ⇌ S-Adenosyl-L-homocysteine + Phosphatidyl-N-methylethanolamine  (system)
   Genes: g2554
   Note: Included by getKEGGModelFromOrganism (using HMMs)

17. S-adenosyl-L-methionine:phosphatidyl-N-methylethanolamine N-methyltransferase, EC 2.1.1.16, 2.1.1.71
   S-Adenosyl-L-methionine + Phosphatidyl-N-methylethanolamine ⇌ S-Adenosyl-L-homocysteine + Phosphatidyl-N-dimethylethanolamine  (system)
   Genes: g2554
   Note: Included by getKEGGModelFromOrganism (using HMMs)

18. sn-Glycero-3-phosphoethanolamine glycerophosphohydrolase, EC 3.1.4.2, 3.1.4.46
   H2O + sn-Glycero-3-phosphoethanolamine → sn-Glycerol 3-phosphate + Ethanolamine  (system)
   Genes: g0793 or g3686 or g0177 or g2811
   Note: Included by getKEGGModelFromOrganism (using HMMs)

19. ethanolamine ammonia-lyase (acetaldehyde-forming), EC 4.3.1.7
   Ethanolamine ⇌ Ammonia + Acetaldehyde  (system)
   Genes: g2556 or g2557
   Note: Included by getKEGGModelFromOrganism (using HMMs)

20. ATP:1,2-diacylglycerol 3-phosphotransferase, EC 2.7.1.107
   ATP + 1,2-Diacyl-sn-glycerol ⇌ ADP + Phosphatidate  (system)
   Genes: g0421
   Note: Included by getKEGGModelFromOrganism (using HMMs)

21. CTP:phosphatidate cytidyltransferase, EC 2.7.7.41
   CTP + Phosphatidate ⇌ Diphosphate + CDP-diacylglycerol  (system)
   Genes: g2464
   Note: Included by getKEGGModelFromOrganism (using HMMs)

22. CDP-diacylglycerol:L-serine 3-phosphatidyltransferase, EC 2.7.8.8
   L-Serine + CDP-diacylglycerol ⇌ CMP + Phosphatidylserine  (system)
   Genes: g1280
   Note: Included by getKEGGModelFromOrganism (using HMMs)

23. Phsophatidyl-L-serine carboxy-lyase, EC 4.1.1.65
   Phosphatidylserine ⇌ CO2 + Phosphatidylethanolamine  (system)
   Genes: g0440
   Note: Included by getKEGGModelFromOrganism (using HMMs)

24. phosphatidylethanolamine 2-acylhydrolase, EC 3.1.1.4
   H2O + Phosphatidylethanolamine → Fatty acid + 1-Acyl-sn-glycero-3-phosphoethanolamine  (system)
   Genes: g3182
   Note: Included by getKEGGModelFromOrganism (using HMMs)

25. phosphatidylethanolamine 1-acylhydrolase, EC 3.1.1.32
   H2O + Phosphatidylethanolamine → Fatty acid + 2-Acyl-sn-glycero-3-phosphoethanolamine  (system)
   Genes: g3182
   Note: Included by getKEGGModelFromOrganism (using HMMs)

26. 2-Acyl-sn-glycero-3-phosphoethanolamine O-acyltransferase, EC 2.3.1.40
   Acyl-[acyl-carrier protein] + 2-Acyl-sn-glycero-3-phosphoethanolamine → Acyl-carrier protein + Phosphatidylethanolamine  (system)
   Genes: g2791
   Note: Included by getKEGGModelFromOrganism (using HMMs)

27. phosphatidylserine 1-acylhydrolase, EC 3.1.1.32
   H2O + Phosphatidylserine → Fatty acid + 2-Acyl-sn-glycero-3-phosphoserine  (system)
   Genes: g3182
   Note: Included by getKEGGModelFromOrganism (using HMMs)

28. 2,3-bis-(O-phytany)l-sn-glycerol 1-phosphate:NAD+ oxidoreductase, EC 1.3.1.101
   8 NADH + 8 H+ + 2,3-Bis-O-(geranylgeranyl)glycerol 1-phosphate → 8 NAD+ + 2,3-Bis-(O-phytanyl)-sn-glycerol 1-phosphate  (system)
   Genes: g0310
   Note: Included by getKEGGModelFromOrganism (using HMMs)

29. 2,3-bis-(O-phytany)l-sn-glycerol 1-phosphate:NADP+ oxidoreductase, EC 1.3.1.101
   8 NADPH + 8 H+ + 2,3-Bis-O-(geranylgeranyl)glycerol 1-phosphate → 8 NADP+ + 2,3-Bis-(O-phytanyl)-sn-glycerol 1-phosphate  (system)
   Genes: g0310
   Note: Included by getKEGGModelFromOrganism (using HMMs)

30. 2,3-bis-(O-phytanyl)-sn-glycero-phospholipid:ferredoxin oxidoreductase, EC 1.3.7.11
   Reduced acceptor + 2,3-Bis-O-(geranylgeranyl)glycerol 1-phosphate → Acceptor + 2,3-Bis-(O-phytanyl)-sn-glycerol 1-phosphate  (system)
   Genes: g0310
   Note: Included by getKEGGModelFromOrganism (using HMMs)

Genes: g2556, g2557, g0414, g0172, g3214, g0323, g0980, g0793, g3686, g0177, g2811, g3182, g2554, g2464, g1280, g3241, g0628, g0888, g1524, g0607, g0440, g0421, g2076, g2395, g2791, g1448, g3904, g1131, g0310